Nitrotoluene degradation in Azoarcus sp. KH32C
Subsystem of Path2Models BMID000000142226, a genome-scale metabolic model of Azoarcus sp. KH32C. It holds 4 reactions and 8 genes.
The model assigns no subsystems; reactions are grouped by the KEGG pathway of their KEGG reaction, so a group may be only a fragment of its pathway. Arrows are two-way because the pipeline did not curate directions.

reaction | equation | compartment | EC | gene rule | PMID
R08034 | 2,4-Diamino-6-nitrotoluene <-> 2,4-Diamino-6-hydroxylaminotoluene | intracellular | 1.12.7.2, 1.12.99.6, 1.2.7.1, 1.2.7.4, 1.2.99.2, 2.1.1.245 | AZKH_2897 or AZKH_2899 or AZKH_2900 or AZKH_2901 or AZKH_3800 or AZKH_3803 | -
R08042 | H2O + 2-hydroxylamino-4,6-dinitrotoluene + 2 NAD(+) <-> 2 H(+) + 2 NADH(2-) + 2,4,6-trinitrotoluene | intracellular | 1.-.-.- | AZKH_2701 or AZKH_p0160 | -
R08017 | 2 H(+) + 2 NADH(2-) + 2,4,6-trinitrotoluene <-> 4-hydroxylamino-2,6-dinitrotoluene + H2O + 2 NAD(+) | intracellular | 1.-.-.- | AZKH_2701 or AZKH_p0160 | -
R08014 | 2 H(+) + 2,4,6-trinitrotoluene + 2 NADPH <-> 4-hydroxylamino-2,6-dinitrotoluene + H2O + 2 NADP(+) | intracellular | 1.-.-.-, 1.7.1.- | AZKH_2701 or AZKH_p0160 | -